# Glutathione metabolism - Listeria monocytogenes R479a (serotype 1/2a)
KEGG pathway lmr00480
Organism: Listeria monocytogenes R479a (serotype 1/2a) (Prokaryotes > Bacteria > Bacilli > Listeria)
Genes are placed on KEGG's reference pathway by orthology. The organism may not use every step.
Class: Metabolism > Metabolism of other amino acids

[Reactions]
* L-Glutamate => gamma-L-Glutamyl-L-cysteine. ATP + L-Glutamate + L-Cysteine <=> ADP + Orthophosphate + gamma-L-Glutamyl-L-cysteine (R00894, EC 6.3.2.2). Catalysed by glutamate---cysteine ligase / glutathione synthase: gshAB (LMR479A_2909).
* gamma-L-Glutamyl-L-cysteine => Glutathione. ATP + gamma-L-Glutamyl-L-cysteine + Glycine <=> ADP + Orthophosphate + Glutathione (R00497, EC 6.3.2.3). Catalysed by glutamate---cysteine ligase / glutathione synthase: gshAB.
* NADPH + Glutathione disulfide => NADP+ + Glutathione. 2 Glutathione + NADP+ <=> Glutathione disulfide + NADPH + H+ (R00115, EC 1.8.1.7). Catalysed by glutathione reductase (NADPH): gor (LMR479A_0928), LMR479A_1522.
* Glutathione => Glutathione disulfide. Hydrogen peroxide + 2 Glutathione <=> Glutathione disulfide + 2 H2O (R00274, EC 1.11.1.9). Catalysed by glutathione peroxidase: gpo (LMR479A_1009).
* NADP+ => NADPH. Isocitrate + NADP+ <=> 2-Oxoglutarate + CO2 + NADPH + H+ (R00267, EC 1.1.1.42). Catalysed by isocitrate dehydrogenase: icd (LMR479A_1660).
* NADP+ => NADPH. 6-Phospho-D-gluconate + NADP+ <=> D-Ribulose 5-phosphate + CO2 + NADPH + H+ (R01528, EC 1.1.1.44). Catalysed by 6-phosphogluconate dehydrogenase: gndA (LMR479A_1464).
* NADP+ => NADPH. beta-D-Glucose 6-phosphate + NADP+ <=> D-Glucono-1,5-lactone 6-phosphate + NADPH + H+ (R02736, EC 1.1.1.363, 1.1.1.49). Catalysed by glucose-6-phosphate 1-dehydrogenase: zwf (LMR479A_2088).
